Cardiolipin Biosynthesis CL(a-15:0/a-15:0/i-24:0/i-24:0) (SMP0414525)

Organism: Mus musculus
Category: Metabolite Pathway / Metabolic

Summary:
Cardiolipin (CL) is an important component of the inner mitochondrial membrane where it constitutes about 20% of the total lipid composition. It is essential for the optimal function of numerous enzymes that are involved in mitochondrial energy metabolism (Wikipedia). Cardiolipin biosynthesis occurs mainly in the mitochondria, but there also exists an alternative synthesis route for CDP-diacylglycerol that takes place in the endoplasmic reticulum. This second route may supplement this pathway. All membrane-localized enzymes are coloured dark green in the image. First, dihydroxyacetone phosphate (or glycerone phosphate) from glycolysis is used by the cytosolic enzyme glycerol-3-phosphate dehydrogenase [NAD(+)] to synthesize sn-glycerol 3-phosphate. Second, the mitochondrial outer membrane enzyme glycerol-3-phosphate acyltransferase esterifies an acyl-group to the sn-1 position of sn-glycerol 3-phosphate to form 1-acyl-sn-glycerol 3-phosphate (lysophosphatidic acid or LPA). Third, the enzyme 1-acyl-sn-glycerol-3-phosphate acyltransferase converts LPA into phosphatidic acid (PA or 1,2-diacyl-sn-glycerol 3-phosphate) by esterifying an acyl-group to the sn-2 position of the glycerol backbone. PA is then transferred to the inner mitochondrial membrane to continue cardiolipin synthesis. Fourth, magnesium-dependent phosphatidate cytidylyltransferase catalyzes the conversion of PA into CDP-diacylglycerol. Fifth, CDP-diacylglycerol--glycerol-3-phosphate 3-phosphatidyltransferase synthesizes phosphatidylglycerophosphate (PGP). Sixth, phosphatidylglycerophosphatase and protein-tyrosine phosphatase dephosphorylates PGP to form phosphatidylglycerol (PG). Last, cardiolipin synthase catalyzes the synthesis of cardiolipin by transferring a phosphatidyl group from a second CDP-diacylglycerol to PG. It requires a divalent metal cation cofactor.

References:
PMID 3027100, PMID 3755721, PMID 3015943, PMID 1721057, PMID 16682971, PMID 16141072